Pentose phosphate pathway in an organism or community that the file does not name
Subsystem of SRR9206217.asm1 (Gibbons-Lab/2021_microbiome_course_data), a genome-scale metabolic model of an organism or community that the file does not name. It holds 12 reactions and 11 genes.
The model file names no subsystems; reactions are grouped by the subsystem or pathway that their identifiers have in BiGG, VMH, KEGG or MetaCyc, so a group may be only a fragment of its pathway.

1. Glucose 6-phosphate dehydrogenase, EC 1.1.1.363, 1.1.1.49
   D-Glucose 6-phosphate + Nicotinamide adenine dinucleotide phosphate ⇌ 6-phospho-D-glucono-1,5-lactone + H+ + Nicotinamide adenine dinucleotide phosphate - reduced  (cytosol)

2. 6-phosphogluconolactonase, EC 3.1.1.31
   6-phospho-D-glucono-1,5-lactone + H2O → 6-Phospho-D-gluconate + H+  (cytosol)
   Genes: k141_40_7

3. 6-phosphogluconate dehydratase, EC 4.2.1.12
   6-Phospho-D-gluconate → 2-Dehydro-3-deoxy-D-gluconate 6-phosphate + H2O  (cytosol)
   Genes: k141_89_55

4. 2-dehydro-3-deoxy-phosphogluconate aldolase, EC 4.1.2.14, 4.1.2.55
   2-Dehydro-3-deoxy-D-gluconate 6-phosphate → Glyceraldehyde 3-phosphate + Pyruvate  (cytosol)

5. Transaldolase, EC 2.2.1.2
   Glyceraldehyde 3-phosphate + Sedoheptulose 7-phosphate ⇌ D-Erythrose 4-phosphate + D-Fructose 6-phosphate  (cytosol)
   Genes: k141_38_8

6. Sedoheptulose 1,7-bisphosphate D-glyceraldehyde-3-phosphate-lyase, EC 4.1.2.13
   Sedoheptulose 1,7-bisphosphate ⇌ Dihydroxyacetone phosphate + D-Erythrose 4-phosphate  (cytosol)
   Genes: k141_41_25 or k141_89_40

7. Transketolase, EC 2.2.1.1
   D-Erythrose 4-phosphate + D-Xylulose 5-phosphate ⇌ D-Fructose 6-phosphate + Glyceraldehyde 3-phosphate  (cytosol)
   Genes: k141_88_6

8. Transketolase, EC 2.2.1.1
   Alpha-D-Ribose 5-phosphate + D-Xylulose 5-phosphate ⇌ Glyceraldehyde 3-phosphate + Sedoheptulose 7-phosphate  (cytosol)
   Genes: k141_88_6

9. Phosphofructokinase (s7p), EC 2.7.1.11
   ATP + Sedoheptulose 7-phosphate → ADP + H+ + Sedoheptulose 1,7-bisphosphate  (cytosol)
   Genes: k141_146_5 or k141_43_43

10. Glucose 6 phosphate isomerase, EC 5.1.3.15, 5.3.1.9
   D-Glucose 6-phosphate ⇌ Beta D glucose 6 phosphate  (cytosol)
   Genes: k141_139_26

11. Ribose-5-phosphate isomerase, EC 5.3.1.6
   Alpha-D-Ribose 5-phosphate ⇌ D-Ribulose 5-phosphate  (cytosol)
   Genes: k141_40_54

12. Ribulose 5-phosphate 3-epimerase, EC 5.1.3.1
   D-Ribulose 5-phosphate ⇌ D-Xylulose 5-phosphate  (cytosol)
   Genes: k141_40_24